Lysine metabolism in Escherichia coli P0301867 2
Subsystem of AGORA2 Escherichia coli P0301867 2, a genome-scale metabolic model of Escherichia coli P0301867 2, version 2.01. It holds 15 reactions and 12 genes.

1. 4-hydroxy-tetrahydrodipicolinate synthase
   L-Aspartate 4-semialdehyde + Pyruvate ⇌ 4-hydroxy-tetrahydrodipicolinate + H2O + H+  (cytosol)
   Genes: 1125641.3.2716.peg

2. 4-hydroxy-tetrahydrodipicolinate reductase
   4-hydroxy-tetrahydrodipicolinate + H+ + NADH ⇌ H2O + NAD+ + 2,3,4,5-Tetrahydrodipicolinate  (cytosol)
   Genes: 1125641.3.90.peg

3. tetrahydrodipicolinate succinylase, EC 2.3.1.117
   H2O + Succinyl-CoA + 2,3,4,5-Tetrahydrodipicolinate → CoA + N-Succinyl-2-L-amino-6-oxoheptanedioate  (cytosol)
   Genes: 1125641.3.227.peg
   MetaNetX MNXR5036

4. succinyldiaminopimelate transaminase, EC 2.6.1.17
   2-Oxoglutarate + N-Succinyl-LL-2,6-diaminoheptanedioate ⇌ L-glutamate + N-Succinyl-2-L-amino-6-oxoheptanedioate  (cytosol)
   Genes: 1125641.3.3728_8.peg
   MetaNetX MNXR32377

5. 5-aminopentanoate:2-oxoglutarate aminotransferase, EC 2.6.1.48
   5-Aminopentanoate + 2-Oxoglutarate ⇌ L-glutamate + 5-Oxopentanoate  (cytosol)
   MetaNetX MNXR30727

6. glutarate-semialdehyde:NAD+ oxidoreductase, EC 1.2.1.20
   H2O + NAD+ + 5-Oxopentanoate ⇌ Glutarate + 2 H+ + NADH  (cytosol)
   MetaNetX MNXR4009

7. glutaryl-CoA synthetase, EC 6.2.1.6
   ATP + CoA + Glutarate → ADP + glutaryl-CoA(5-) + phosphate  (cytosol)

8. N-acetyl-L,L-diaminopimelate deacetylase, EC 3.5.1.47
   H2O + N6-Acetyl-LL-2,6-diaminoheptanedioate ⇌ LL-2,6-Diaminoheptanedioate + Acetate  (cytosol)
   Genes: 1125641.3.4288_17.peg
   MetaNetX MNXR6536

9. diaminopimelate epimerase, EC 5.1.1.7
   LL-2,6-Diaminoheptanedioate ⇌ meso-2,6-Diaminoheptanedioate  (cytosol)
   Genes: ECP03018672_RS21715
   MetaNetX MNXR1432

10. diaminopimelate decarboxylase, EC 4.1.1.20
   meso-2,6-Diaminoheptanedioate + H+ → CO2 + L-lysine  (cytosol)
   Genes: 1125641.3.2391_21.peg or 1125641.3.4302_22.peg
   MetaNetX MNXR1430

11. Lysine 2,3-aminomutase (EC 5.4.3.2)
   L-lysine ⇌ (3S)-3,6-Diaminohexanoate  (cytosol)
   Genes: ECP03018672_RS23490
   MetaNetX MNXR3345

12. lysine decarboxylase, EC 4.1.1.18
   H+ + L-lysine → 1,5-Diaminopentane + CO2  (cytosol)
   Genes: ECP03018672_RS23370 or ECP03018672_RS01270
   MetaNetX MNXR3346

13. Cadaverine aminotranferase
   1,5-Diaminopentane + 2-Oxoglutarate → L-glutamate + H2O + H+ + Piperideine  (cytosol)

14. Piperideine dehydrogenase, EC 1.5.1
   2 H2O + NAD+ + Piperideine → 5-Aminopentanoate + H+ + NADH  (cytosol)

15. succinyl-diaminopimelate desuccinylase, EC 3.5.1.18
   H2O + N-Succinyl-LL-2,6-diaminoheptanedioate → LL-2,6-Diaminoheptanedioate + Succinate  (cytosol)
   Genes: 1125641.3.2709.peg
   MetaNetX MNXR4792

Genes: 1125641.3.90.peg, 1125641.3.2716.peg, 1125641.3.4288_17.peg, 1125641.3.2391_21.peg, 1125641.3.4302_22.peg, ECP03018672_RS21715, ECP03018672_RS23490, ECP03018672_RS23370, ECP03018672_RS01270, 1125641.3.2709.peg, 1125641.3.3728_8.peg, 1125641.3.227.peg